Unassigned in Aeromonas hydrophila subsp hydrophila ATCC 7966
Subsystem of AGORA2 Aeromonas hydrophila subsp hydrophila ATCC 7966, a genome-scale metabolic model of Aeromonas hydrophila subsp hydrophila ATCC 7966, version 2.01. It holds 5 reactions and 5 genes.

reaction | equation | compartment | EC | gene rule | PMID
Propanoate:CoA ligase (AMP-forming) irreversible | ATP + proton + Propionate => Propinol adenylate + Diphosphate | cytosol | - | g.26547.CDS.3410 | -
Propinol Adenylate:Coa Ligase (AMP-Forming) Ec:6.2.1.17 Ec:6.2.1.1 | Propinol adenylate + Coenzyme A <=> AMP + proton + Propanoyl-CoA | cytosol | 6.2.1.17 | g.26547.CDS.3410 | -
ATP:(R)-Glycerate 3-Phosphotransferase Ec:2.7.1.31 | ATP + D-glycerate => 3-Phospho-D-glycerate + ADP + proton | cytosol | 2.7.1.31 | g.26547.CDS.282 or (g.26547.CDS.2512 or g.26547.CDS.1445) | -
Isocitrate:NADP+ Oxidoreductase (Decarboxylating) Ec:1.1.1.42 | Isocitrate + Nicotinamide adenine dinucleotide phosphate <=> oxalatosuccinate(3-) + proton + Nicotinamide adenine dinucleotide phosphate - reduced | cytosol | 1.1.1.42 | g.26547.CDS.1985 | -
Oxalosuccinate:NADP+ Oxidoreductase (Decarboxylating) Ec:1.1.1.42 | oxalatosuccinate(3-) + proton => 2-Oxoglutarate + Carbon dioxide | cytosol | 1.1.1.42 | g.26547.CDS.1985 | -

Genes: g.26547.CDS.1985, g.26547.CDS.3410, g.26547.CDS.282, g.26547.CDS.2512, g.26547.CDS.1445